# Cardiolipin Biosynthesis CL(a-13:0/i-16:0/i-21:0/18:2(9Z,11Z)) (SMP0046814, PW047720)

Organism: Homo sapiens
Category: Disease

## Summary
Cardiolipin (CL) is an important component of the inner mitochondrial membrane where it constitutes about 20% of the total lipid composition. It is essential for the optimal function of numerous enzymes that are involved in mitochondrial energy metabolism. (Wikipedia) Cardiolipin biosynthesis occurs mainly in the mitochondria, but there also exists an alternative synthesis route for CDP-diacylglycerol that takes place in the endoplasmic reticulum. This second route may supplement this pathway. All membrane-localized enzymes are coloured dark green in the image. First, dihydroxyacetone phosphate (or glycerone phosphate) from glycolysis is used by the cytosolic enzyme glycerol-3-phosphate dehydrogenase [NAD(+)] to synthesize sn-glycerol 3-phosphate. Second, the mitochondrial outer membrane enzyme glycerol-3-phosphate acyltransferase esterifies an acyl-group to the sn-1 position of sn-glycerol 3-phosphate to form 1-acyl-sn-glycerol 3-phosphate (lysophosphatidic acid or LPA). Third, the enzyme 1-acyl-sn-glycerol-3-phosphate acyltransferase converts LPA into phosphatidic acid (PA or 1,2-diacyl-sn-glycerol 3-phosphate) by esterifying an acyl-group to the sn-2 position of the glycerol backbone. PA is then transferred to the inner mitochondrial membrane to continue cardiolipin synthesis. Fourth, magnesium-dependent phosphatidate cytidylyltransferase catalyzes the conversion of PA into CDP-diacylglycerol. Fifth, CDP-diacylglycerol--glycerol-3-phosphate 3-phosphatidyltransferase synthesizes phosphatidylglycerophosphate (PGP). Sixth, phosphatidylglycerophosphatase and protein-tyrosine phosphatase dephosphorylates PGP to form phosphatidylglycerol (PG). Last, cardiolipin synthase catalyzes the synthesis of cardiolipin by transferring a phosphatidyl group from a second CDP-diacylglycerol to PG. It requires a divalent metal cation cofactor. Newly synthesized cardiolipins undergo remodeling, a process carried out by the enzyme tafazzin. A mutated tafazzin gene disrupts this post-synthetic remodeling and causes Barth syndrome (BTHS), an X-linked human disease (PMID: 16973164). BTHS patients seem to lack acyl specificity and consequently, many potential cardiolipin species can exist (PMID: 16226238).

## Reactions
1. NADH + Dihydroxyacetone phosphate + Hydrogen Ion => NAD + Glycerol 3-phosphate; enzyme: Glycerol-3-phosphate dehydrogenase [NAD(+)], cytoplasmic (GPD1)
2. Anteisotridecanoyl-CoA + Glycerol 3-phosphate => Coenzyme A + LPA(a-13:0/0:0); enzyme: Glycerol-3-phosphate acyltransferase 1, mitochondrial (GPAM)
3. Isohexadecanoyl-CoA + LPA(a-13:0/0:0) => Coenzyme A + PA(a-13:0/i-16:0); enzyme: 1-acyl-sn-glycerol-3-phosphate acyltransferase epsilon (AGPAT5)
4. Cytidine triphosphate + PA(a-13:0/i-16:0) => CDP-DG(a-13:0/i-16:0) + Pyrophosphate; enzyme: Phosphatidate cytidylyltransferase 2 (CDS2); EC 2.7.7.41
5. CDP-DG(a-13:0/i-16:0) + Glycerol 3-phosphate => Cytidine monophosphate + PGP(a-13:0/i-16:0); enzyme: CDP-diacylglycerol--glycerol-3-phosphate 3-phosphatidyltransferase, mitochondrial (PGS1); EC 2.7.8.5
6. Water + PGP(a-13:0/i-16:0) => Phosphate + PG(a-13:0/i-16:0); enzyme: Phosphatidylglycerophosphatase and protein-tyrosine phosphatase 1 (PTPMT1)
7. CDP-DG(i-21:0/18:2(9Z,11Z)) + PG(a-13:0/i-16:0) => Cytidine monophosphate + CL(a-13:0/i-16:0/i-21:0/18:2(9Z,11Z)); enzyme: Cardiolipin synthase (CRLS1)

## Linked pathways
Glycolysis via Dihydroxyacetone phosphate

## Proteins
Phosphatidate cytidylyltransferase 2 (CDS2, O95674); Cardiolipin synthase (CRLS1, Q9UJA2); CDP-diacylglycerol--glycerol-3-phosphate 3-phosphatidyltransferase, mitochondrial (PGS1, Q32NB8); Glycerol-3-phosphate acyltransferase 1, mitochondrial (GPAM, Q9HCL2); Glycerol-3-phosphate dehydrogenase [NAD(+)], cytoplasmic (GPD1, P21695); Phosphatidylglycerophosphatase and protein-tyrosine phosphatase 1 (PTPMT1, Q8WUK0); 1-acyl-sn-glycerol-3-phosphate acyltransferase epsilon (AGPAT5, Q9NUQ2)

## Metabolites
Anteisotridecanoyl-CoA; CDP-DG(a-13:0/i-16:0); CDP-DG(i-21:0/18:2(9Z,11Z)); CL(a-13:0/i-16:0/i-21:0/18:2(9Z,11Z)); Coenzyme A; Cytidine monophosphate; Cytidine triphosphate; Dihydroxyacetone phosphate; Glycerol 3-phosphate; Hydrogen Ion; Isohexadecanoyl-CoA; LPA(a-13:0/0:0); NAD; NADH; PA(a-13:0/i-16:0); PG(a-13:0/i-16:0); PGP(a-13:0/i-16:0); Phosphate; Pyrophosphate; Water

## References
PMID 16678169, PMID 21173190, PMID 22409430, PMID 18238778, PMID 16460752, PMID 24549054, PMID 7772607, PMID 14702039, PMID 17974005